One subsystem of Achromobacter xylosoxidans GCA_001299115.1 (cristalzucsd/Achromobacter_xylosoxidans), a genome-scale metabolic model of Achromobacter xylosoxidans: 18 reactions and 31 genes.
The model file names no subsystems; reactions are grouped by the subsystem or pathway that their identifiers have in BiGG, VMH, KEGG or MetaCyc, so a group may be only a fragment of its pathway.

reaction | equation | compartment | EC | gene rule | PMID
L-threonine dehydrogenase | L-Threonine + NAD+ => H+ + L-2-Amino-3-oxobutanoate + NADH | cytoplasm | 1.1.1.103 | G_CUI72003__46__1 | -
Glycine C-acetyltransferase | Acetyl-CoA + Glycine <=> L-2-Amino-3-oxobutanoate + CoA | cytoplasm | 2.3.1.29, 2.3.1.37 | G_CUJ52708__46__1 | -
Glycerate kinase | ATP + (R)-Glycerate => D-Glycerate 2-phosphate + H+ + ADP | cytoplasm | 2.7.1.31, 2.7.1.165 | G_CUJ67263__46__1 | -
(S)-alpha-hydroxyglutarate dehydrogenase | NAD+ + (S)-2-Hydroxyglutarate <=> 2-Oxoglutarate + H+ + NADH | cytoplasm | 1.1.1.272, 1.1.1.399 | G_CUJ48768__46__1 | -
(R)-alpha-hydroxyglutarate dehydrogenase | NAD+ + (R)-2-Hydroxyglutarate <=> 2-Oxoglutarate + H+ + NADH | cytoplasm | - | G_CUJ48768__46__1 | -
Phospho-L-serine phosphatase (periplasmic) | H2O + O-Phospho-L-serine => L-Serine + Phosphate | periplasm | 3.1.3.3 | G_CUI93719__46__1 or G_CUJ11850__46__1 or G_CUI82793__46__1 | -
N-methyltryptophan oxidase | O2 + N-Methyltryptophan + H2O => Formaldehyde + L-Tryptophan + Hydrogen peroxide | cytoplasm | 1.5.3.2 | G_CUJ69732__46__1 or G_CUJ69519__46__1 or G_CUJ14731__46__1 or G_CUI88963__46__1 | -
Phosphoglycerate dehydrogenase | 3-Phospho-D-glycerate + NAD+ => H+ + NADH + 3-Phosphohydroxypyruvate | cytoplasm | 1.1.1.95 | G_CUJ69541__46__1 or G_CUJ46711__46__1 or G_CUJ48457__46__1 or G_CUJ48768__46__1 or G_CUJ61707__46__1 or G_CUJ66329__46__1 or G_CUI86493__46__1 or G_CUI28759__46__1 or G_CUI39155__46__1 or G_CUI40942__46__1 | -
Phosphoserine transaminase | L-Glutamate + 3-Phosphohydroxypyruvate => 2-Oxoglutarate + O-Phospho-L-serine | cytoplasm | 2.6.1.52 | G_CUJ06585__46__1 | -
Phosphoserine phosphatase (L-serine) | O-Phospho-L-serine + H2O => L-Serine + Phosphate | cytoplasm | 3.1.3.3 | G_CUI93719__46__1 or G_CUJ11850__46__1 or G_CUI82793__46__1 | -
L-serine deaminase | L-Serine => Ammonium + Pyruvate | cytoplasm | 4.3.1.15, 4.3.1.19, 4.3.1.17 | G_CUJ01857__46__1 or G_CUJ14453__46__1 | -
Glycine hydroxymethyltransferase, reversible | L-Serine + 5,6,7,8-Tetrahydrofolate <=> 5,10-Methylenetetrahydrofolate + H2O + Glycine | cytoplasm | 2.1.2.1 | G_CUJ59721__46__1 or G_CUJ59721__46__1 | -
4-hydroxy-L-threonine aldolase | 4-Hydroxy-L-threonine <=> Glycine + Glycolaldehyde | cytoplasm | - | G_CUJ09450__46__1 | -
L-serine dehydrogenase | L-Serine + NADP+ <=> H+ + 2-Aminomalonate semialdehyde + NADPH | cytoplasm | 1.1.1.276 | G_CUI73050__46__1 | -
D-serine dehydrogenase | NADP+ + D-Serine <=> H+ + 2-Aminomalonate semialdehyde + NADPH | cytoplasm | - | G_CUJ47409__46__1 | -
D-serine deaminase | D-Serine => Ammonium + Pyruvate | cytoplasm | 4.3.1.18 | G_CUJ01019__46__1 | -
S-2-hydroxyglutarate oxidase | O2 + (S)-2-Hydroxyglutarate => 2-Oxoglutarate + Hydrogen peroxide | cytoplasm | - | G_CUI94471__46__1 | -
Sarcosine oxidase | O2 + H2O + Sarcosine => Formaldehyde + Glycine + Hydrogen peroxide | cytoplasm | 1.5.3.1 | G_CUJ69717__46__1 or G_CUJ69505__46__1 | -

Subsystem: Glycine and Serine Metabolism